AGORA2 Salmonella enterica subsp enterica serovar Agona str 15 H 03: Aminobenzoate degradation
Organism: Salmonella enterica subsp enterica serovar Agona str 15 H 03
9 reactions and 11 genes.

1. 4 hydroxybenzoate carboxy lyase phenol forming (4HBZCL)
   4-hydroxybenzoate + proton ⇌ Carbon dioxide + Phenol  (cytosol)
   Genes: SA15_RS18045

2. Aryl dialkyl phosphate hydrolase (ADAPH)
   Aryl dialkyl phosphate + Water ⇌ Dialkyl phosphate + proton + Phenol  (cytosol)
   Genes: WP_001079739.1 or SA15_RS10100

3. 4-Nitrophenyl phosphate phosphohydrolase (4NTPPH2), EC 3.1.3.1, 3.1.3.2, 3.1.3.41
   4-nitrophenyl phosphate(2-) + Water → proton + hydrogenphosphate + 4-Hydroxynitrobenzene, p-Nitrophenol  (cytosol)
   Genes: WP_000217910.1 or WP_000985574.1

4. ATP:anthranilate N-adenylyltransferase (AAT)
   anthranilate + ATP ⇌ N-Adenylylanthranilate + Diphosphate  (cytosol)
   Genes: SA15_RS26200

5. 4-aminobenzoate,NADPH:oxygen oxidoreductase (1-hydroxylating, decarboxylating) (ABZOOR)
   4-Aminobenzoate + 2 proton + Nicotinamide adenine dinucleotide phosphate - reduced + O2 → 4-Aminophenol + Carbon dioxide + Water + Nicotinamide adenine dinucleotide phosphate  (cytosol)
   Genes: SA15_RS18255

6. 4-aminobenzoate,NADH:oxygen oxidoreductase (1-hydroxylating, decarboxylating) (ABZOR)
   4-Aminobenzoate + 2 proton + Nicotinamide adenine dinucleotide - reduced + O2 → 4-Aminophenol + Carbon dioxide + Water + Nicotinamide adenine dinucleotide  (cytosol)
   Genes: SA15_RS18255

7. Acylamide aminohydrolase (BZAMAH), EC 3.5.1.4
   Benzamide + Water → benzoate + Ammonium  (cytosol)
   Genes: SA15_RS16750

8. Dihydrophloroglucinol hydrolase (DHPGH)
   Dihydrophloroglucinol + Water ⇌ 3-Hydroxy-5-oxohexanoate + proton  (cytosol)
   Genes: SA15_RS20385 or WP_001098923.1

9. Mandelonitrile benzaldehyde-lyase (MNBZALDL)
   Benzaldehyde cyanohydrin ⇌ Benzaldehyde + hydrogen cyanide  (cytosol)
   Genes: WP_001186148.1